Reactions with no subsystem in Streptococcus pneumoniae serotype 19F (strain G54) (part 4 of 4)
Subsystem of Path2Models BMID000000140960, a genome-scale metabolic model of Streptococcus pneumoniae serotype 19F (strain G54). It holds 492 reactions and 291 genes.

355. MNXR39730_i, EC 2.4.1.25
   beta-D-glucose + alpha-maltotetraose ⇌ alpha-maltotriose + beta-maltose  (intracellular)
   Genes: MetaCyc_GCA3_2042_MONOMER

356. MNXR62566_i, EC 2.4.1.25
   linear maltodextrin + alpha-D-glucose ⇌ linear maltodextrin + beta-maltose  (intracellular)
   Genes: MetaCyc_GCA3_2042_MONOMER

357. 1,4-alpha-D-Glucan:orthophosphate alpha-D-glucosyltransferase (MNXR59286_i), EC 2.4.1.1
   linear maltodextrin + phosphate ⇌ linear maltodextrin + alpha-D-glucose 1-phosphate(2-)  (intracellular)
   Genes: MetaCyc_GCA3_1353_MONOMER or MetaCyc_GCA3_2041_MONOMER
   KEGG R01821, R06050

358. MNXR61973_i, EC 2.4.1.1
   limit dextrin + alpha-D-glucose 1-phosphate(2-) ⇌ glycogen + phosphate  (intracellular)
   Genes: MetaCyc_GCA3_1353_MONOMER or MetaCyc_GCA3_2041_MONOMER

359. MNXR37145_i, EC 2.4.1.1
   alpha-maltotetraose + alpha-D-glucose 1-phosphate(2-) ⇌ glycogen + phosphate  (intracellular)
   Genes: MetaCyc_GCA3_1353_MONOMER or MetaCyc_GCA3_2041_MONOMER

360. MNXR61970_i, EC 2.4.1.18
   alpha-D-glucose ⇌ glycogen  (intracellular)
   Genes: MetaCyc_GCA3_1039_MONOMER

361. MNXR22897_i, EC 2.4.1.18
   glycogen ⇌ a glucosylated glycogenin  (intracellular)

362. MNXR37629_i, EC 2.4.1.1
   a long-linear glucan + phosphate ⇌ a long-linear glucan + alpha-D-glucose 1-phosphate(2-)  (intracellular)
   Genes: MetaCyc_GCA3_1353_MONOMER or MetaCyc_GCA3_2041_MONOMER

363. MNXR22483_i, EC 2.4.1.25
   a long-linear glucan + alpha-D-glucose ⇌ a short glucan  (intracellular)
   Genes: MetaCyc_GCA3_2042_MONOMER

364. MNXR22480_i, EC 3.2.1.1
   H2O + a long-linear glucan ⇌ a short glucan  (intracellular)
   Genes: MetaCyc_GCA3_1321_MONOMER

365. MNXR37560_i, EC 2.4.1.1
   a linear malto-oligosaccharide + phosphate ⇌ a linear malto-oligosaccharide + alpha-D-glucose 1-phosphate(2-)  (intracellular)
   Genes: MetaCyc_GCA3_1353_MONOMER or MetaCyc_GCA3_2041_MONOMER

366. MNXR37839_i, EC 2.4.1.1
   alpha-D-glucose 1-phosphate(2-) ⇌ a debranched limit dextrin + phosphate  (intracellular)
   Genes: MetaCyc_GCA3_1353_MONOMER or MetaCyc_GCA3_2041_MONOMER

367. MNXR19762_i, EC 3.2.1.33
   beta-D-glucose + a debranched limit dextrin ⇌ a limit dextrin with short branches + H2O  (intracellular)

368. MNXR63669_i, EC 2.4.1.25
   limit dextrin ⇌ a limit dextrin with short branches  (intracellular)
   Genes: MetaCyc_GCA3_2042_MONOMER

369. MNXR63884_i, EC 3.2.1.33
   H2O + limit dextrin ⇌ alpha-maltotetraose + a debranched limit dextrin  (intracellular)
   Genes: MetaCyc_GCA3_253_MONOMER

370. MNXR39737_i, EC 2.4.1.1
   alpha-maltotriose + alpha-D-glucose 1-phosphate(2-) ⇌ alpha-maltotetraose + phosphate  (intracellular)
   Genes: MetaCyc_GCA3_1353_MONOMER or MetaCyc_GCA3_2041_MONOMER

371. MNXR63885_i, EC 2.4.1.1
   phosphate + alpha-D-glucose ⇌ alpha-D-glucose 1-phosphate(2-) + alpha-D-glucose  (intracellular)
   Genes: MetaCyc_GCA3_1353_MONOMER or MetaCyc_GCA3_2041_MONOMER

372. MNXR39720_i, EC 3.2.1.20
   H2O + alpha-maltotriose ⇌ beta-maltose + alpha-D-glucose  (intracellular)

373. MNXR61672_i, EC 3.2.1.1
   starch + H2O ⇌ glucose + beta-maltose  (intracellular)
   Genes: MetaCyc_GCA3_1321_MONOMER

374. MNXR61721_i, EC 3.2.1.70
   H2O + a dextran ⇌ glucose  (intracellular)
   Genes: MetaCyc_GCA3_311_MONOMER

375. MNXR61869_i, EC 3.2.1.1
   H2O + alpha-D-glucose ⇌ alpha-maltopentaose + alpha-D-glucose  (intracellular)
   Genes: MetaCyc_GCA3_1321_MONOMER

376. MNXR61734_i, EC 3.2.1.1, 3.2.1.98
   H2O + alpha-D-glucose ⇌ alpha-maltohexaose + alpha-D-glucose  (intracellular)
   Genes: MetaCyc_GCA3_1321_MONOMER

377. MNXR61972_i, EC 2.4.1.21
   ADP + alpha-D-glucose ⇌ ADP-D-glucose + alpha-D-glucose  (intracellular)
   Genes: MetaCyc_GCA3_1042_MONOMER

378. MNXR63373_i, EC 2.4.1.18
   alpha-D-glucose ⇌ starch  (intracellular)
   Genes: MetaCyc_GCA3_1039_MONOMER

379. MNXR22478_i, EC 3.2.1.1
   starch + H2O ⇌ a large-branched glucan  (intracellular)
   Genes: MetaCyc_GCA3_1321_MONOMER

380. D-Glucose-1-phosphate phosphohydrolase (MNXR33042_i), EC 3.1.3.10
   H2O + alpha-D-glucose 1-phosphate(2-) ⇌ D-glucopyranose + phosphate  (intracellular)
   KEGG R00304

381. MNXR62592_i, EC 2.4.1.25
   alpha-maltotriose + glucan ⇌ D-glucopyranose + glucan  (intracellular)
   Genes: MetaCyc_GCA3_2042_MONOMER

382. MNXR37313_i
   beta-D-glucose 1-phosphate(2-) ⇌ alpha-D-glucose 1-phosphate(2-)  (intracellular)

383. 3-Ketolactose galactohydrolase (MNXR59713_i), EC 3.2.1.23
   H2O + 3'-ketolactose ⇌ beta-D-glucose + 3-keto-beta-D-galactose  (intracellular)
   Genes: MetaCyc_GCA3_64_MONOMER or MetaCyc_GCA3_588_MONOMER
   KEGG R04783, R06144

384. MNXR24841_i, EC 3.2.1.93
   H2O + alpha,alpha-trehalose 6-phosphate(2-) ⇌ beta-D-glucose + beta-D-glucose 6-phosphate(2-)  (intracellular)
   Genes: MetaCyc_GCA3_1766_MONOMER

385. MNXR63103_i, EC 3.2.1.21
   H2O + linustatin ⇌ beta-D-glucose + linamarin  (intracellular)
   Genes: MetaCyc_GCA3_526_MONOMER

386. MNXR63102_i, EC 3.2.1.21
   H2O + (R)-4-hydroxymandelonitrile beta-D-glucoside ⇌ beta-D-glucose + hydrogen cyanide + 4-hydroxybenzaldehyde  (intracellular)
   Genes: MetaCyc_GCA3_526_MONOMER

387. cellobiose glucohydrolase (MNXR10073_i), EC 3.2.1.108, 3.2.1.21, 3.2.1.74
   2 beta-D-glucose ⇌ beta-cellobiose + H2O  (intracellular)
   Genes: MetaCyc_GCA3_526_MONOMER
   KEGG R06092

388. MNXR49061_i, EC 3.2.1.21
   beta-D-glucose + a non glucosylated glucose acceptor ⇌ beta-D-glucoside + H2O  (intracellular)
   Genes: MetaCyc_GCA3_526_MONOMER

389. MNXR23025_i, EC 3.2.1.21
   H2O + cis-beta-D-glucosyl-2-hydroxycinnamate ⇌ beta-D-glucose + cis-2-coumarate  (intracellular)
   Genes: MetaCyc_GCA3_526_MONOMER

390. MNXR63104_i, EC 3.2.1.21
   H2O + neolinustatin ⇌ beta-D-glucose + lotaustralin  (intracellular)
   Genes: MetaCyc_GCA3_526_MONOMER

391. MNXR20123_i, EC 3.2.1.22
   H2O + beta-melibiose ⇌ beta-D-glucose + alpha-D-galactose  (intracellular)
   Genes: MetaCyc_GCA3_1783_MONOMER

392. MNXR20373_i, EC 2.7.1.6
   H(+) + alpha-D-galactose 1-phosphate(2-) + ADP ⇌ ATP + alpha-D-galactose  (intracellular)
   Genes: MetaCyc_GCA3_1736_MONOMER

393. MNXR8754_i, EC 5.1.3.3, 5.1.3.-
   beta-D-galactose ⇌ alpha-D-galactose  (intracellular)
   Genes: MetaCyc_GCA3_70_MONOMER

394. MNXR21524_i, EC 3.2.1.22
   stachyose + H2O ⇌ alpha-D-galactose + raffinose  (intracellular)
   Genes: MetaCyc_GCA3_1783_MONOMER

395. MNXR6513_i, EC 3.2.1.-, 3.2.1.22
   H2O + raffinose ⇌ sucrose + alpha-D-galactose  (intracellular)
   Genes: MetaCyc_GCA3_1783_MONOMER

396. MNXR62547_i, EC 3.2.1.22
   A + alpha-D-galactose ⇌ H2O + alpha-D-galactoside  (intracellular)
   Genes: MetaCyc_GCA3_1783_MONOMER

397. MNXR19759_i, EC 3.2.1.26
   beta-D-fructofuranose + beta-D-glucose 6-phosphate(2-) ⇌ sucrose 6(F)-phosphate(2-) + H2O  (intracellular)
   Genes: MetaCyc_GCA3_1627_MONOMER or MetaCyc_GCA3_1679_MONOMER

398. MNXR22116_i, EC 3.2.1.23
   H2O + XXLG xyloglucan oligosaccharide ⇌ beta-D-galactose + XXXG xyloglucan oligosaccharide  (intracellular)
   Genes: MetaCyc_GCA3_64_MONOMER or MetaCyc_GCA3_588_MONOMER

399. MNXR61701_i, EC 3.2.1.23
   H2O + a beta-D-galactoside ⇌ beta-D-galactose + a non galactosylated galactose acceptor  (intracellular)
   Genes: MetaCyc_GCA3_64_MONOMER or MetaCyc_GCA3_588_MONOMER

400. MNXR20567_i, EC 2.7.1.59
   H(+) + N-acetyl-D-glucosamine 6-phosphate + ADP ⇌ N-acetyl-beta-D-glucosamine + ATP  (intracellular)
   Genes: MetaCyc_GCA3_609_MONOMER

401. MNXR63890_i, EC 3.2.1.52
   N-acetyl-beta-D-glucosamine + 1,6-anhydro-N-acetyl-beta-muramate ⇌ N-acetyl-β-D-glucosamine(anhydrous)-N-acetylmuramate + H2O  (intracellular)
   Genes: MetaCyc_GCA3_62_MONOMER

402. MNXR24228_i, EC 3.5.1.28
   GlcNAc-1,6-anhMurNAc-L-Ala-γ-D-Glu-DAP-D-Ala + H2O ⇌ N-acetyl-β-D-glucosamine(anhydrous)-N-acetylmuramate + L-alanyl-gamma-D-glutamyl-meso-diaminopimelate-D-alanine  (intracellular)
   Genes: MetaCyc_GCA3_1845_MONOMER

403. MNXR63914_i, EC 3.2.1.-
   alpha-lactose ⇌ beta-(1->6)-galactobiose  (intracellular)
   Genes: MetaCyc_GCA3_64_MONOMER or MetaCyc_GCA3_588_MONOMER

404. MNXR62083_i, EC 2.4.2.2
   H(+) + pyrimidine nucleoside + phosphate ⇌ alpha-D-ribose 1-phosphate(2-) + pyrimidine nucleobase  (intracellular)
   Genes: MetaCyc_GCA3_762_MONOMER

405. MNXR37237_i, EC 2.4.2.1
   purine ribonucleoside + phosphate ⇌ alpha-D-ribose 1-phosphate(2-) + purine nucleobase  (intracellular)
   Genes: MetaCyc_GCA3_752_MONOMER or MetaCyc_GCA3_756_MONOMER

406. RXN-14029
   a purine 2'-deoxyribonucleoside: + phosphate ⇌ purine nucleobase + 2-deoxy-alpha-D-ribose 1-phosphate(2-)  (intracellular)
   Genes: MetaCyc_GCA3_752_MONOMER or MetaCyc_GCA3_756_MONOMER

407. MNXR37677_i, EC 2.4.2.1
   purine ribonucleoside + arsenate(2-) ⇌ ribose-1-arsenate + purine nucleobase  (intracellular)
   Genes: MetaCyc_GCA3_752_MONOMER or MetaCyc_GCA3_756_MONOMER

408. RXN-14006
   S-methyl-5-thio-D-ribulose 1-phosphate(2-) ⇌ 1-methylthio-xylulose 5-phosphate: C6H11O7PS  (intracellular)

409. MNXR22956_i, EC 4.2.1.17
   a cis-2-enoyl-CoA + H2O ⇌ a (3R)-3-hydroxyacyl-CoA  (intracellular)
   Genes: MetaCyc_GCA3_381_MONOMER

410. MNXR22911_i, EC 4.2.1.119
   H2O + a trans-2-enoyl-CoA ⇌ a (3R)-3-hydroxyacyl-CoA  (intracellular)
   Genes: MetaCyc_GCA3_381_MONOMER

411. MNXR21330_i, EC 4.2.1.17
   H2O + 4-coumaroyl-CoA ⇌ 3-(4-hydroxyphenyl)-3-hydroxy-propionyl-CoA  (intracellular)
   Genes: MetaCyc_GCA3_381_MONOMER

412. MNXR62026_i, EC 2.1.2.9
   (6S)-5,6,7,8-tetrahydrofolate + N-formylmethionyl-tRNA(fMet) ⇌ 10-formyltetrahydrofolate(2-) + L-methionyl-tRNA(fMet)  (intracellular)
   Genes: MetaCyc_GCA3_1639_MONOMER

413. MNXR20333_i, EC 4.2.1.17, 4.2.1.74
   H2O + a trans-2-enoyl-CoA ⇌ a (3S)-3-hydroxyacyl-CoA  (intracellular)
   Genes: MetaCyc_GCA3_381_MONOMER

414. MNXR20037_i, EC 5.3.3.14
   a cis-Δ3-decenoyl-[acp] ⇌ a trans-Δ2-decenoyl-[acp]  (intracellular)

415. MNXR48354_i, EC 5.4.99.12
   a tRNA pseudouridine38-40 ⇌ a tRNA uridine38-40  (intracellular)
   Genes: MetaCyc_GCA3_1520_MONOMER

416. MNXR52112_i, EC 1.3.5.4
   succinate(2-) + a menaquinone ⇌ a menaquinol + fumarate(2-)  (intracellular)

417. MNXR63934_i, EC 1.3.5.3
   protoporphyrinogen(2-) + 3 a menaquinone ⇌ 3 a menaquinol + Protoporphyrin  (intracellular)

418. MNXR61653_i, EC 3.1.26.11
   H2O + a tRNA precursor ⇌ mature tRNA + a single-stranded oligoribonucleotide  (intracellular)
   Genes: MetaCyc_GCA3_615_MONOMER

419. MNXR61487_i, EC 2.1.1.63
   a DNA containing 6-O-methylguanine + peptidyl-cysteine ⇌ DNA (without 6-O-methylguanine) + a protein-S-methyl-L-cysteine  (intracellular)
   Genes: MetaCyc_GCA3_1388_MONOMER

420. MNXR63871_i
   ADP + single-stranded DNA + phosphate ⇌ a supercoiled duplex DNA + ATP  (intracellular)
   Genes: MetaCyc_GCA3_368_MONOMER or MetaCyc_GCA3_732_MONOMER or MetaCyc_GCA3_1008_MONOMER or MetaCyc_GCA3_1254_MONOMER or MetaCyc_GCA3_1601_MONOMER or MetaCyc_GCA3_2146_MONOMER or MetaCyc_GCA3_2151_MONOMER

421. MNXR61684_i, EC 3.2.1.127
   alpha-L-fucopyranose + fragments of immunoglobuline G glycopeptide ⇌ an immunoglobulin G glycopeptide + H2O  (intracellular)
   Genes: MetaCyc_GCA3_2101_MONOMER

422. MNXR23438_i
   H2O + 7H-purine ⇌ 2 H(+) + 8-hydroxypurine  (intracellular)

423. MNXR23439_i
   H2O + 8-hydroxypurine ⇌ 6,8-dihydroxypurine  (intracellular)

424. MNXR23436_i
   H2O + hypoxanthine ⇌ 6,8-dihydroxypurine  (intracellular)

425. MNXR63612_i
   H2O + 6,8-dihydroxypurine ⇌ 4 H(+) + urate  (intracellular)

426. MNXR24206_i, EC 2.7.7.-
   an insertion sequence element IS30 ⇌ an insertion sequence IS30 with integrated transposon  (intracellular)
   Genes: MetaCyc_GCA3_45_MONOMER or MetaCyc_GCA3_419_MONOMER or MetaCyc_GCA3_532_MONOMER or MetaCyc_GCA3_589_MONOMER or MetaCyc_GCA3_590_MONOMER or MetaCyc_GCA3_591_MONOMER or MetaCyc_GCA3_842_MONOMER or MetaCyc_GCA3_868_MONOMER or MetaCyc_GCA3_1090_MONOMER or MetaCyc_GCA3_1091_MONOMER or MetaCyc_GCA3_1195_MONOMER or MetaCyc_GCA3_1200_MONOMER or MetaCyc_GCA3_1201_MONOMER or MetaCyc_GCA3_1239_MONOMER or MetaCyc_GCA3_1240_MONOMER or MetaCyc_GCA3_1260_MONOMER or MetaCyc_GCA3_1419_MONOMER or MetaCyc_GCA3_1632_MONOMER or MetaCyc_GCA3_1838_MONOMER or MetaCyc_GCA3_2011_MONOMER or MetaCyc_GCA3_2016_MONOMER or MetaCyc_GCA3_2075_MONOMER

427. MNXR2316_i, EC 6.3.3.2
   (6R)-5,10-methenyltetrahydrofolate + ADP + phosphate ⇌ (6S)-5-formyltetrahydrofolate(2-) + ATP  (intracellular)
   Genes: MetaCyc_GCA3_2030_MONOMER

428. MNXR64194_i, EC 2.4.1.52
   a prenyl-P-P-GlcNAc-ManNAc-P-Gro-(P-Gro)m-(Glc)n + UDP ⇌ a prenyl-P-P-GlcNAc-ManNAc-P-Gro-(P-Gro)n + UDP-D-glucose(2-)  (intracellular)

429. MNXR24798_i, EC 2.7.8.12
   a prenyl-P-P-GlcNAc-ManNAc-P-Gro-(P-Gro)n + CDP-glycerol(2-) ⇌ a prenyl-P-P-GlcNAc-ManNAc-P-Gro-(P-Gro)n + CMP  (intracellular)

430. MNXR64193_i, EC 2.7.8.-
   H(+) + 6-O-(1-glycerylphosphonato)-N-acetyl-beta-D-mannosaminyl-(1->4)-N-acetyl-beta-D-glucosaminyl undecaprenyl diphosphate + CMP ⇌ N-acetyl-beta-D-mannosaminyl-(1->4)-N-acetyl-D-glucosaminyl undecaprenyl diphosphate + CDP-glycerol(2-)  (intracellular)

431. MNXR21744_i, EC 5.4.99.23
   a 23S rRNA pseudouridine1911/1915/1917 ⇌ a 23S rRNA uridine1911/1915/1917  (intracellular)
   Genes: MetaCyc_GCA3_855_MONOMER or MetaCyc_GCA3_1019_MONOMER or MetaCyc_GCA3_1924_MONOMER

432. MNXR24194_i, EC 5.99.1.-
   a DNA segment ⇌ a DNA segment in reverse orientation  (intracellular)
   Genes: MetaCyc_GCA3_281_MONOMER or MetaCyc_GCA3_816_MONOMER or MetaCyc_GCA3_1847_MONOMER

433. MNXR24138_i, EC 4.2.99.18
   a DNA containing a apyrimidinic site ⇌ a damaged DNA pyrimidine  (intracellular)
   Genes: MetaCyc_GCA3_1173_MONOMER

434. MNXR20028_i, EC 4.2.99.18
   a 3'-terminal unsaturated sugar + a 5'-phosphopolynucleotide ⇌ a DNA containing abasic site  (intracellular)
   Genes: MetaCyc_GCA3_1173_MONOMER

435. MNXR9199_i, EC 5.4.99.22
   a pseudouridine2605 in 23S rRNA ⇌ a 23S rRNA uridine2605  (intracellular)
   Genes: MetaCyc_GCA3_855_MONOMER or MetaCyc_GCA3_1757_MONOMER

436. MNXR19561_i, EC 2.7.10.1, 2.7.10.2
   H(+) + ADP + a protein-L-tyrosine phosphate ⇌ ATP + a [protein]-L-tyrosine  (intracellular)
   Genes: MetaCyc_GCA3_317_MONOMER

437. MNXR20666_i, EC 3.1.3.48
   H2O + a protein-L-tyrosine phosphate ⇌ a [protein]-L-tyrosine + phosphate  (intracellular)
   Genes: MetaCyc_GCA3_1939_MONOMER or MetaCyc_GCA3_315_MONOMER

438. MNXR62226_i, EC 4.1.2.25
   glycolaldehyde + 2-amino-6-(hydroxymethyl)-7,8-dihydropteridin-4-ol ⇌ 7,8-dihydromonapterin  (intracellular)
   Genes: MetaCyc_GCA3_277_MONOMER

439. MNXR61838_i, EC 5.99.1.3
   ATP + double-stranded DNA ⇌ a negatively supercoiled DNA + ADP + phosphate  (intracellular)
   Genes: MetaCyc_GCA3_736_MONOMER or MetaCyc_GCA3_1111_MONOMER

440. MNXR20040_i, EC 5.99.1.2
   a negatively supercoiled DNA ⇌ a relaxed DNA  (intracellular)
   Genes: MetaCyc_GCA3_773_MONOMER or MetaCyc_GCA3_775_MONOMER or MetaCyc_GCA3_1156_MONOMER

441. MNXR61793_i, EC 3.4.22.40
   H2O + bleomycin ⇌ a deamido-bleomycin  (intracellular)
   Genes: MetaCyc_GCA3_264_MONOMER

442. MNXR24216_i, EC 3.2.2.20
   3-methyladenine + a DNA containing a purinic site ⇌ a DNA with alkylated adenine + H2O  (intracellular)
   Genes: MetaCyc_GCA3_171_MONOMER

443. ATP:D-hexose 6-phosphotransferase (MNXR11794_i), EC 2.7.1.1
   H(+) + D-hexose 6-phosphate + ADP ⇌ D-hexose + ATP  (intracellular)
   Genes: MetaCyc_GCA3_609_MONOMER or MetaCyc_GCA3_1582_MONOMER
   KEGG R02848

444. MNXR55552_i, EC 2.7.6.5
   H(+) + guanosine 3',5'-bis(diphosphate) + AMP ⇌ ATP + GDP(2-)  (intracellular)
   Genes: MetaCyc_GCA3_1553_MONOMER

445. MNXR63988_i, EC 1.17.4.-
   H2O + dGDP + an oxidized NrdH glutaredoxin-like protein ⇌ GDP(2-) + a reduced NrdH glutaredoxin-like protein  (intracellular)

446. MNXR63987_i, EC 1.17.4.-
   H2O + dADP + an oxidized NrdH glutaredoxin-like protein ⇌ ADP + a reduced NrdH glutaredoxin-like protein  (intracellular)

447. MNXR62119_i, EC 1.17.4.-
   CDP + an oxidized NrdH glutaredoxin-like protein ⇌ H2O + dCDP + a reduced NrdH glutaredoxin-like protein  (intracellular)

448. MNXR63986_i, EC 1.17.4.-
   UDP + a reduced NrdH glutaredoxin-like protein ⇌ H2O + dUDP + an oxidized NrdH glutaredoxin-like protein  (intracellular)

449. MNXR61732_i, EC 3.2.1.96
   H2O + a glycopeptide-D-mannosyl-N4-(N-acetyl-D-glucosaminyl)2-asparagine ⇌ a glycopeptide-D-mannosyl-N4-N-acetyl-D-glucosamine + N-acetyl-D-glucosamine-asparagine  (intracellular)
   Genes: MetaCyc_GCA3_450_MONOMER or MetaCyc_GCA3_451_MONOMER or MetaCyc_GCA3_889_MONOMER or MetaCyc_GCA3_1497_MONOMER

450. MNXR61974_i, EC 2.5.1.18
   H(+) + 2,4-dinitrophenyl-S-glutathione + Cl(-) ⇌ 1-chloro-2,4-dinitrobenzene + glutathione  (intracellular)
   Genes: MetaCyc_GCA3_1476_MONOMER

451. MNXR20655_i, EC 1.8.4.-
   2 glutathione + an oxidized glutaredoxin ⇌ glutathione disulfide(2-) + a reduced glutaredoxin  (intracellular)

452. MNXR63158_i, EC 2.5.1.18
   glutathione + 4-hydroxynon-2-enal ⇌ 4-hydroxy-2-nonenal-glutathione conjugate  (intracellular)
   Genes: MetaCyc_GCA3_1476_MONOMER

453. MNXR20437_i, EC 2.5.1.18
   glutathione + RX ⇌ HX + a glutathione-toxin conjugate  (intracellular)
   Genes: MetaCyc_GCA3_1476_MONOMER

454. MNXR62415_i, EC 3.2.1.52
   H2O + an N-acetyl-D-galactosalaminyl-[glycoprotein] ⇌ Polysaccharide + N-acetyl-beta-D-galactosamine  (intracellular)
   Genes: MetaCyc_GCA3_62_MONOMER

455. MNXR62645_i, EC 3.2.1.52
   H2O + beta-D-GlcpNAc-(1->4)-beta-D-GlcpNAc-(1->4)-beta-D-GlcpNAc ⇌ N-acetyl-D-glucosamine + N,N'-diacetylchitobiose  (intracellular)
   Genes: MetaCyc_GCA3_62_MONOMER

456. MNXR61712_i, EC 3.2.1.52
   an N-acetyl-β-D-hexosaminide + H2O ⇌ an N-acetyl-β-D-hexosamine + A  (intracellular)
   Genes: MetaCyc_GCA3_62_MONOMER

457. MNXR63856_i
   sn-glycerol 1-phosphate(2-) + a diacylglycerol prolipoprotein ⇌ a prolipoprotein + sn-glycerol 3-phosphate(2-)  (intracellular)
   Genes: MetaCyc_GCA3_1352_MONOMER

458. MNXR61799_i, EC 3.4.23.36
   a prolipoprotein + H2O ⇌ a cleaved lipoprotein signal peptide + lipoprotein  (intracellular)
   Genes: MetaCyc_GCA3_854_MONOMER

459. RXN-13805
   hexadecanedioyl-CoA: C37H60N7O19P3S + sn-glycerol 3-phosphate(2-) ⇌ CoA + 1-C16:0-DCA-2-LPA: C19H35O9P  (intracellular)
   Genes: MetaCyc_GCA3_43_MONOMER or MetaCyc_GCA3_772_MONOMER

460. MNXR62606_i, EC 3.1.1.29
   H2O + Asn-tRNA(Asn) ⇌ 2 H(+) + L-asparagine zwitterion + tRNA(Asn)  (intracellular)
   Genes: MetaCyc_GCA3_5_MONOMER

461. MNXR61873_i, EC 3.1.1.29
   H2O + N-substituted aminoacyl-tRNA ⇌ an N-substituted amino acid + polynucleotide  (intracellular)
   Genes: MetaCyc_GCA3_5_MONOMER

462. MNXR24365_i
   H2O + dATP + an oxidized flavodoxin ⇌ ATP + a reduced flavodoxin  (intracellular)

463. MNXR24366_i
   H2O + dGTP(3-) + an oxidized flavodoxin ⇌ a reduced flavodoxin + GTP  (intracellular)

464. MNXR24363_i
   H2O + dCTP(3-) + an oxidized flavodoxin ⇌ a reduced flavodoxin + CTP(3-)  (intracellular)

465. MNXR24364_i
   H2O + an oxidized flavodoxin + dUTP(3-) ⇌ UTP (3-) + a reduced flavodoxin  (intracellular)

466. MNXR24096_i, EC 1.14.13.105
   H(+) + 3-isopropenyl-6-oxoheptanoate ⇌ 7-hydroxy-4-isopropenyl-7-methyloxepan-2-one  (intracellular)

467. MNXR20792_i
   (S)-4,5-dihydroxypentane-2,3-dione ⇌ (2S,4S)-2-methyl-2,4-dihydroxydihydrofuran-3-one  (intracellular)

468. MNXR20794_i
   H2O + (2S,4S)-2-methyl-2,4-dihydroxydihydrofuran-3-one ⇌ (2S,4S)-2-methyl-2,3,3,4-tetrahydroxytetrahydrofuran  (intracellular)

469. MNXR62621_i
   H(+) + Fe(2+) + hydrogen peroxide ⇌ Fe(3+) + H2O + hydroxyl  (intracellular)

470. MNXR62372_i
   H(+) + 8-oxo-dGTP ⇌ dGTP(3-) + hydroxyl  (intracellular)

471. MNXR62371_i
   H(+) + 8-oxo-GTP ⇌ GTP + hydroxyl  (intracellular)

472. MNXR22215_i
   2 Fe(2+) + 2 dioxygen ⇌ 2 Fe(3+) + 2 superoxide  (intracellular)

473. superoxide:superoxide oxidoreductase (MNXR4893_i), EC 1.15.1.1
   2 H(+) + 2 superoxide ⇌ hydrogen peroxide + dioxygen  (intracellular)
   Genes: MetaCyc_GCA3_697_MONOMER
   KEGG R00275

474. MNXR63184_i
   2-acylglycerol ⇌ a monoacylglycerol  (intracellular)

475. MNXR56429_i, EC 3.1.3.3
   H(+) + serine zwitterion + phosphate ⇌ H(+) + O-phosphonatooxyserine(2-) + H2O  (intracellular)
   Genes: MetaCyc_GCA3_1043_MONOMER

476. MNXR19728_i, EC 3.2.1.1, 3.2.1.133, 3.2.1.135, 3.2.1.54
   H2O + pullulans ⇌ panose  (intracellular)
   Genes: MetaCyc_GCA3_972_MONOMER

477. MNXR63873_i, EC 2.7.7.-
   single-stranded DNA ⇌ a short RNA Segment  (intracellular)
   Genes: MetaCyc_GCA3_993_MONOMER

478. MNXR9193_i, EC 5.4.99.28
   a tRNA pseudouridine32 ⇌ a tRNA uridine32  (intracellular)
   Genes: MetaCyc_GCA3_855_MONOMER

479. MNXR9197_i, EC 5.4.99.20
   a 23S rRNA pseudouridine2457 ⇌ a 23S rRNA uridine2457  (intracellular)
   Genes: MetaCyc_GCA3_855_MONOMER

480. MNXR21745_i, EC 5.4.99.24
   a 23S rRNA pseudouridine955/2504/2580 ⇌ a 23S rRNA uridine955/2504/2580  (intracellular)
   Genes: MetaCyc_GCA3_855_MONOMER

481. MNXR9198_i, EC 5.4.99.21
   a 23S rRNA pseudouridine2604 ⇌ a uridine2604 in 23S rRNA  (intracellular)
   Genes: MetaCyc_GCA3_855_MONOMER

482. MNXR49336_i, EC 5.2.1.8
   peptidylproline (ω = 180) ⇌ peptidylproline (ω = 0)  (intracellular)
   Genes: MetaCyc_GCA3_702_MONOMER or MetaCyc_GCA3_1462_MONOMER or MetaCyc_GCA3_367_MONOMER or MetaCyc_GCA3_904_MONOMER or MetaCyc_GCA3_905_MONOMER or MetaCyc_GCA3_906_MONOMER

483. MNXR24139_i, EC 3.2.2.23
   an AP(apurinic or apyrimidinic) site created by glycosylic bond cleavage ⇌ a damaged DNA (purine or pyrimidine)  (intracellular)
   Genes: MetaCyc_GCA3_894_MONOMER

484. MNXR63160_i, EC 3.4.11.2
   H2O + 4-hydroxy-2-nonenal-[Cys-Gly] conjugate ⇌ glycine + 4-hydroxy-2-nonenal-[L-Cys] conjugate  (intracellular)
   Genes: MetaCyc_GCA3_727_MONOMER

485. MNXR36124_i, EC 3.4.11.2
   S-alkyl-L-cysteine + glycine ⇌ a [Cys-Gly]-S-conjugate + H2O  (intracellular)
   Genes: MetaCyc_GCA3_727_MONOMER

486. MNXR63918_i, EC 3.1.2.-
   H2O + 3-trans,5-cis-tetradecadienoyl-CoA ⇌ H(+) + CoA + 3-trans,5-cis-tetradecadienoate  (intracellular)

487. MNXR63919_i
   3-trans,5-cis-tetradecadienoyl-CoA ⇌ 2-trans,5-cis-tetradecadienoyl-CoA  (intracellular)

488. MNXR24269_i
   H2O + 2-trans,5-cis-tetradecadienoyl-CoA ⇌ 3-hydroxy-5-cis-tetradecenoyl-CoA  (intracellular)
   Genes: MetaCyc_GCA3_381_MONOMER

489. BIOMASS_REACTION
   glycine + L-tyrosine zwitterion + L-aspartate(1-) + L-lysinium(1+) + L-threonine zwitterion + L-isoleucine zwitterion + L-leucine zwitterion + L-valine zwitterion + L-argininium(1+) + L-asparagine zwitterion + glutamate(1-) + L-glutamine zwitterion + L-proline + L-histidine zwitterion + L-alanine zwitterion + L-serine + L-cysteine zwitterion + L-methionine zwitterion + L-phenylalanine + L-tryptophan zwitterion + AMP + GMP(3-) + CMP + UMP(2-) + dAMP + dGMP(2-) + dCMP(2-) + dTMP + glycogen + ATP → ADP + phosphate + biomass  (biomass)

490. MNXR19827_i, EC 3.4.11.-, 3.4.11.2, 3.4.21.-
   polypeptide ⇌ 2 polypeptide  (intracellular)
   Genes: MetaCyc_GCA3_584_MONOMER or MetaCyc_GCA3_2185_MONOMER or MetaCyc_GCA3_727_MONOMER

491. Phosphoprotein phosphohydrolase (MNXR59120_i), EC 3.1.3.16
   H2O + a phosphoprotein ⇌ protein polypeptide chain + phosphate  (intracellular)
   Genes: MetaCyc_GCA3_1637_MONOMER
   KEGG R00164

492. ATP:protein phosphotransferase (MNXR59119_i), EC 2.7.1.13, 2.7.11.1, 2.7.11.10, 2.7.11.11, 2.7.11.12, 2.7.11.13, 2.7.11.17, 2.7.11.21, 2.7.11.22, 2.7.11.24, 2.7.11.25, 2.7.11.30, 2.7.11.8, 2.7.11.9, 2.7.12.1, 2.7.12.2
   ATP + protein polypeptide chain ⇌ a phosphoprotein + ADP  (intracellular)
   Genes: MetaCyc_GCA3_1353_MONOMER or MetaCyc_GCA3_1635_MONOMER or MetaCyc_GCA3_1636_MONOMER
   KEGG R00162